PHAs Metabolism in Rhodomicrobium sp R RK 3
Subsystem of EMBL GEMs Rhodomicrobium sp R RK 3, a genome-scale metabolic model of Rhodomicrobium sp R RK 3. It holds 14 reactions and 1 gene.
The model file names no subsystems; reactions are grouped by the subsystem or pathway that their identifiers have in BiGG, VMH, KEGG or MetaCyc, so a group may be only a fragment of its pathway.

1. DPHAPC100
   CoA + C10:0-Medium-chain length Polyhydroxyalkanoate. => (R)-Hydroxydecanoyl-CoA + Medium-chain length Polyhydroxyalkanoate growing.  (cytosol)

2. PHAPC100
   (R)-Hydroxydecanoyl-CoA + Medium-chain length Polyhydroxyalkanoate growing. => CoA + C10:0-Medium-chain length Polyhydroxyalkanoate.  (cytosol)
   Genes: WP_088348956.1

3. PHAPC120
   (R)-3-Hydroxydodecanoyl-CoA + Medium-chain length Polyhydroxyalkanoate growing. => CoA + C12:0-Medium-chain length Polyhydroxyalkanoate.  (cytosol)
   Genes: WP_088348956.1

4. DPHAPC120
   CoA + C12:0-Medium-chain length Polyhydroxyalkanoate. => (R)-3-Hydroxydodecanoyl-CoA + Medium-chain length Polyhydroxyalkanoate growing.  (cytosol)

5. PHAPC121
   (R)-Hydroxydodecanoyl-5-en-CoA + Medium-chain length Polyhydroxyalkanoate growing. => CoA + C12:1-Medium-chain length Polyhydroxyalkanoate.  (cytosol)
   Genes: WP_088348956.1

6. DPHAPC121
   CoA + C12:1-Medium-chain length Polyhydroxyalkanoate. => (R)-Hydroxydodecanoyl-5-en-CoA + Medium-chain length Polyhydroxyalkanoate growing.  (cytosol)

7. PHAPC140
   (R)-3-hydroxytetradecanoyl-coa + Medium-chain length Polyhydroxyalkanoate growing. => CoA + C14:0-Medium-chain length Polyhydroxyalkanoate.  (cytosol)
   Genes: WP_088348956.1

8. DPHAPC140
   CoA + C14:0-Medium-chain length Polyhydroxyalkanoate. => (R)-3-hydroxytetradecanoyl-coa + Medium-chain length Polyhydroxyalkanoate growing.  (cytosol)

9. PHAPC141
   (R)-3-hydroxy-cis-myristol-7-eoyl-CoA + Medium-chain length Polyhydroxyalkanoate growing. => CoA + C14:1-Medium-chain length Polyhydroxyalkanoate.  (cytosol)
   Genes: WP_088348956.1

10. DPHAPC141
   CoA + C14:1-Medium-chain length Polyhydroxyalkanoate. => (R)-3-hydroxy-cis-myristol-7-eoyl-CoA + Medium-chain length Polyhydroxyalkanoate growing.  (cytosol)

11. PHAPC60
   (R)-Hydroxyhexanoyl-CoA + Medium-chain length Polyhydroxyalkanoate growing. => CoA + C6:0-Medium-chain length Polyhydroxyalkanoate  (cytosol)
   Genes: WP_088348956.1

12. DPHAPC60
   CoA + C6:0-Medium-chain length Polyhydroxyalkanoate => (R)-Hydroxyhexanoyl-CoA + Medium-chain length Polyhydroxyalkanoate growing.  (cytosol)

13. PHAPC80
   (R)-Hydroxyoctanoyl-CoA + Medium-chain length Polyhydroxyalkanoate growing. => CoA + C8:0-Medium-chain length Polyhydroxyalkanoate.  (cytosol)
   Genes: WP_088348956.1

14. DPHAPC80
   CoA + C8:0-Medium-chain length Polyhydroxyalkanoate. => (R)-Hydroxyoctanoyl-CoA + Medium-chain length Polyhydroxyalkanoate growing.  (cytosol)